One subsystem of Ec_iJR904 (demilappa/WorkshopTest1), a genome-scale metabolic model of Escherichia coli str. K-12 substr. MG1655: 7 reactions and 8 genes.

- Isocitrate => Glyoxylate + Succinate in the cytoplasm. Isocitrate lyase (EC 4.1.3.1), encoded by aceA [b4015].
- Acetyl-CoA + Glyoxylate + H2O => CoA + H+ + L-Malate in the cytoplasm. malate synthase (EC 4.1.3.2), encoded by aceB [b4014] or glcB [b2976].
- L-Malate + NAD+ => CO2 + NADH + Pyruvate in the cytoplasm. malic enzyme (NAD) (EC 1.1.1.38), encoded by maeA [b1479].
- L-Malate + NADP+ => CO2 + NADPH + Pyruvate in the cytoplasm. malic enzyme (NADP) (EC 1.1.1.40), encoded by maeB [b2463].
- H2O + Diphosphate => H+ + 2 Phosphate in the cytoplasm. inorganic diphosphatase (EC 3.6.1.1), encoded by ppa [b4226].
- CO2 + H2O + Phosphoenolpyruvate => H+ + Oxaloacetate + Phosphate in the cytoplasm. phosphoenolpyruvate carboxylase (EC 4.1.1.31), encoded by ppc [b3956].
- ATP + Oxaloacetate => ADP + CO2 + Phosphoenolpyruvate in the cytoplasm. phosphoenolpyruvate carboxykinase (EC 4.1.1.49), encoded by pck [b3403].

Genes: aceA, aceB, glcB, maeA, maeB, ppa, ppc, pck

Subsystem: Anaplerotic reactions